AGORA2 Escherichia coli 1 2741: Urea cycle
Organism: Escherichia coli 1 2741
9 reactions and 21 genes.

- Acetyl-CoA + L-glutamate -> N-acetyl-L-glutamate(2-) + Coenzyme A + proton in the cytosol. N-acetylglutamate synthase (EC 2.3.1.1), encoded by 869669.4.5471_1.peg.
- N(2)-acetyl-L-ornithine + Water <-> Acetate + Ornithine in the cytosol. Acetylornithine deacetylase, reversible (EC 3.5.1.14, 3.5.1.16), encoded by 869669.4.2705_10.peg or 869669.4.3363_8.peg or 869669.4.5653_14.peg or 869669.4.707_14.peg.
- L-arginine + Glycine <-> guanidinoacetic acid + Ornithine in the cytosol. Glycine Amidinotransferase, Cytosolic (EC 2.1.4.1), encoded by EC12741_RS07610 or EC12741_RS17690 or EC12741_RS03210 or WP_001003725.1 or EC12741_RS25780.
- Carbamoyl phosphate + Ornithine <-> L-citrulline + proton + hydrogenphosphate in the cytosol. ornithine carbamoyltransferase (EC 2.1.3.3), encoded by 869669.4.4560_21.peg.
- proton + Ornithine -> Carbon dioxide + Putrescine in the cytosol. Ornithine Decarboxylase (EC 4.1.1.17), encoded by (EC12741_RS03935 or EC12741_RS01900 or WP_001354965.1 or WP_024166238.1) or (WP_001120735.1 or EC12741_RS01215).
- S-Adenosylmethioninamine + Putrescine -> 5-Methylthioadenosine + proton + Spermidine in the cytosol. Spermidine Synthase (EC 2.5.1.16), encoded by EC12741_RS25230 or WP_000818397.1.
- 2-acetamido-5-oxopentanoate + Nicotinamide adenine dinucleotide phosphate + hydrogenphosphate <-> N-acetyl-L-gamma-glutamyl phosphate(3-) + proton + Nicotinamide adenine dinucleotide phosphate - reduced in the cytosol. N-acetyl-g-glutamyl-phosphate reductase (EC 1.2.1.38), encoded by 869669.4.4074_5.peg.
- L-Glutamate 5-semialdehyde -> 1-Pyrroline-5-carboxylate + Water + proton in the cytosol. L-Glutamate 5-Semialdehyde Dehydratase (Spontaneous), no gene assigned.
- L-glutamine + Pyruvate -> 2-oxoglutaramate + L-alanine in the cytosol. L-Glutamine:Pyruvate Aminotransferase (EC 2.6.1.15), encoded by WP_000069210.1.